One subsystem of blankName (saracardoso/Metabolic_Models), a genome-scale metabolic model of Homo sapiens: 572 reactions and 55 genes (part 4 of 4).

425. spontaneous conversion of atorvastatin ether glucuronide (G1) to atorvastatin-acid
   2 H2O + atorvastatin-ether-glucuronide -G1 -> 2 glucuronate + atorvastatin-acid  (endoplasmic reticulum)
   Evidence: PMID 17470524 Closed in the default model.

426. efflux of atorvastatin lactone by P-gp from the enterocytes into lumen, EC 3.6.3.44
   ATP [cytosol] + H2O [cytosol] + atorvastatin-lactone [cytosol] -> ADP [cytosol] + H+ [cytosol] + Pi [cytosol] + atorvastatin-lactone [extracellular]
   Genes: ABCB1
   Evidence: PMID 15616150 Closed in the default model.

427. uptake of atorvastatin-lactone into hepatocytes
   HCO3- [cytosol] + atorvastatin-lactone [extracellular] -> HCO3- [extracellular] + atorvastatin-lactone [cytosol]
   Genes: SLCO1B1 or SLCO2B1 Closed in the default model.

428. ATVLACitr
   atorvastatin-lactone [cytosol] -> atorvastatin-lactone [endoplasmic reticulum] Closed in the default model.

429. passive diffusion of atorvastatin lactone into hepatocytes
   atorvastatin-lactone [extracellular] -> atorvastatin-lactone [cytosol]
   Evidence: PMID 21710988, 14531725 Closed in the default model.

430. passive diffusion of atorvastatin into enterocytes
   atorvastatin-acid [extracellular] -> atorvastatin-acid [cytosol]
   Evidence: PMID 21710988, 14531725 Closed in the default model.

431. excretion of carboxy-gliclazide into bile
   ATP [cytosol] + H2O [cytosol] + carboxy-gliclazide [cytosol] -> ADP [cytosol] + H+ [cytosol] + Pi [cytosol] + carboxy-gliclazide [extracellular]
   Evidence: PMID 1794262 Closed in the default model.

432. oxidation of methyl-hydroxy-gliclazide to carboxy-gliclazide in hepatocytes
   O2 + Methyl-hydroxy-gliclazide -> H+ + H2O + carboxy-gliclazide  (endoplasmic reticulum)
   Evidence: PMID 18204476, 1794262, 17517049, 8825191, 3984386 Closed in the default model.

433. CRGLZitr
   carboxy-gliclazide [endoplasmic reticulum] -> carboxy-gliclazide [cytosol] Closed in the default model.

434. excretion of carboxy-gliclazide into hepatic vein
   carboxy-gliclazide [cytosol] -> carboxy-gliclazide [extracellular]
   Evidence: PMID 8825191 Closed in the default model.

435. hydroxylation of cerivastatin-M1 to M24 in hepatocytes, EC 1.14.14.1, 1.14.13.-
   H+ + NADPH + O2 + cerivastatin-M1 -> H2O + NADP+ + cerivastatin-M24  (endoplasmic reticulum)
   Genes: CYP2C8 or CYP3A4
   Evidence: PMID 10976657, 12433802, 9172950, 10976657, 20739906, 9804052, 11129127 Closed in the default model.

436. CRVSM24itr
   cerivastatin-M24 [endoplasmic reticulum] -> cerivastatin-M24 [cytosol] Closed in the default model.

437. efflux of cerivastatin-M24 into bile
   ATP [cytosol] + H2O [cytosol] + cerivastatin-M24 [cytosol] -> ADP [cytosol] + H+ [cytosol] + Pi [cytosol] + cerivastatin-M24 [extracellular]
   Genes: ABCG2

438. exit of cerivastatin-M24 into hepatic vein
   cerivastatin-M24 [cytosol] <-> cerivastatin-M24 [extracellular]
   Evidence: PMID 10976657

439. exit of cerivastatin-M1 into hepatic vein
   cerivastatin-M1 [cytosol] <-> cerivastatin-M1 [extracellular]
   Evidence: PMID 10976657

440. demethylation of cerivastatin-M23 to M24 in hepatocytes, EC 1.14.14.1, 1.14.13.-
   2 H+ + NADPH + O2 + SAH + cerivastatin-M23 -> H2O2 + NADP+ + SAM + cerivastatin-M24  (endoplasmic reticulum)
   Genes: CYP2C8 or CYP3A4
   Evidence: PMID 10976657, 12433802, 9172950, 10976657, 20739906, 9804052, 11129127 Closed in the default model.

441. cerivastatin uptake by hepatocytes by active transport
   ATP [cytosol] + H2O [cytosol] + cerivastatin [extracellular] -> ADP [cytosol] + H+ [cytosol] + Pi [cytosol] + cerivastatin [cytosol]
   Evidence: PMID 10976657 Closed in the default model.

442. efflux of cerivastatin by P-gp or BCRP from the enterocytes into lumen, EC 3.6.3.44
   ATP [cytosol] + H2O [cytosol] + cerivastatin [cytosol] -> ADP [cytosol] + H+ [cytosol] + Pi [cytosol] + cerivastatin [extracellular]
   Genes: ABCB1 or ABCG2
   Evidence: PMID 20103563 Closed in the default model.

443. cerivastatin uptake by enterocytes
   cerivastatin [extracellular] -> cerivastatin [cytosol]
   Evidence: PMID 10976657 Closed in the default model.

444. CRVSitr
   cerivastatin [cytosol] -> cerivastatin [endoplasmic reticulum] Closed in the default model.

445. demethylation of cerivastatin to M1 in hepatocytes, EC 1.14.14.1, 1.14.13.-
   2 H+ + NADPH + O2 + SAH + cerivastatin -> H2O2 + NADP+ + SAM + cerivastatin-M1  (endoplasmic reticulum)
   Genes: CYP2C8 or CYP3A4
   Evidence: PMID 12433802, 9172950, 10976657, 20739906, 9804052, 11129127 Closed in the default model.

446. glucuronidation of cerivastatin-M1, EC 2.4.1.17
   UDP-glucuronate + cerivastatin-M1 -> H+ + UDP + cerivastatin-M1-glucuronide  (endoplasmic reticulum)
   Genes: UGT1A1 or UGT1A3
   Evidence: PMID 9172950, 11950779, 15801541

447. beta-glucuronidase of cerivastatin-M1-glucuronide to M1 form, EC 3.2.1.31
   H2O + cerivastatin-M1-glucuronide -> glucuronate + cerivastatin-M1  (endoplasmic reticulum)
   Genes: GUSB
   Evidence: PMID 9172950, 11950779, 15801541

448. spontaneous conversion of glucuronide to cerivastatin-M22 in hepatocytes
   SAM + cerivastatin-M1-glucuronide -> glucuronate + H+ + SAH + cerivastatin-M22  (endoplasmic reticulum)
   Evidence: PMID 9172950, 11950779, 15801541 Closed in the default model.

449. CRVSM22itr
   cerivastatin-M22 [endoplasmic reticulum] -> cerivastatin-M22 [cytosol] Closed in the default model.

450. de-lactonization of cerivastatin-M22 to cerivastatin-M1 in hepatocytes
   H+ + H2O + SAH + cerivastatin-M22 -> SAM + cerivastatin-M1  (cytosol)
   Evidence: PMID 9172950, 11950779, 15801541 Closed in the default model.

451. efflux of cerivastatin-M1 into bile
   ATP [cytosol] + H2O [cytosol] + cerivastatin-M1 [cytosol] -> ADP [cytosol] + H+ [cytosol] + Pi [cytosol] + cerivastatin-M1 [extracellular]
   Genes: ABCG2

452. hydroxylation of cerivastatin to M23 in hepatocytes, EC 1.14.14.1
   H+ + NADPH + O2 + cerivastatin -> H2O + NADP+ + cerivastatin-M23  (endoplasmic reticulum)
   Genes: CYP2C8
   Evidence: PMID 12433802, 9172950, 10976657, 20739906, 9804052, 11129127 Closed in the default model.

453. glucuronidation of cerivastatin-M23, EC 2.4.1.17
   UDP-glucuronate + cerivastatin-M23 -> H+ + UDP + cerivastatin-M23-glucuronide  (endoplasmic reticulum)
   Genes: UGT1A1 or UGT1A3
   Evidence: PMID 9172950, 11950779, 15801541

454. beta-glucuronidase of cerivastatin-M23-glucuronide to M23 form, EC 3.2.1.31
   H2O + cerivastatin-M23-glucuronide -> glucuronate + cerivastatin-M23  (endoplasmic reticulum)
   Genes: GUSB
   Evidence: PMID 9172950, 11950779, 15801541

455. spontaneous conversion of glucuronide to cerivastatin-M31 in hepatocytes
   SAM + cerivastatin-M23-glucuronide -> glucuronate + H+ + SAH + cerivastatin-M31  (endoplasmic reticulum)
   Evidence: PMID 9172950, 11950779, 15801541 Closed in the default model.

456. cerivastatin uptake by hepatocytes
   HCO3- [cytosol] + cerivastatin [extracellular] -> HCO3- [extracellular] + cerivastatin [cytosol]
   Genes: SLCO1B1 Closed in the default model.

457. uptake of cyclosporine by the enterocytes
   cyclosporine [extracellular] -> cyclosporine [cytosol]
   Evidence: PMID 1540489 Closed in the default model.

458. efflux of cyclosporine by P-gp from the enterocytes into lumen, EC 3.6.3.44
   ATP [cytosol] + H2O [cytosol] + cyclosporine [cytosol] -> ADP [cytosol] + H+ [cytosol] + Pi [cytosol] + cyclosporine [extracellular]
   Genes: ABCB1
   Evidence: PMID 20103563 Closed in the default model.

459. CSAitr
   cyclosporine [cytosol] -> cyclosporine [endoplasmic reticulum] Closed in the default model.

460. formation of deoxy-fluvastatin-dinor, EC 1.3.3.6, 4.2.1.17, 1.1.1.35, 2.3.1.16
   CoA + H2O + NAD+ + fluvastatin -> acetyl-CoA + H+ + H2O2 + NADH + deoxy-fluvastatin-dinor  (peroxisome)
   Genes: ACAA1 or EHHADH or HSD17B4 or ACOX1
   Evidence: PMID 9804052, 8104114 Closed in the default model.

461. oxidation of fluvastatin to N-desisopropyl-fluvastatin in hepatocytes, EC 1.14.13.-
   4 H+ + NADPH + O2 + 3 SAH + fluvastatin -> H2O2 + NADP+ + 3 SAM + N-desisopropyl-fluvastatin  (endoplasmic reticulum)
   Genes: CYP2C9
   Evidence: PMID 10064574, 11368292, 8104114, 9804052 Closed in the default model.

462. excretion of dehydro-gliclazide into bile
   ATP [cytosol] + H2O [cytosol] + dehydro-gliclazide [cytosol] -> ADP [cytosol] + H+ [cytosol] + Pi [cytosol] + dehydro-gliclazide [extracellular]
   Evidence: PMID 1794262 Closed in the default model.

463. dehydrogenation of gliclazide to dehydro-gliclazide in hepatocytes
   NADP+ + Gliclazide -> H+ + NADPH + dehydro-gliclazide  (cytosol)
   Evidence: PMID 8825191 Closed in the default model.

464. excretion of dehydro-gliclazide into hepatic vein
   dehydro-gliclazide [cytosol] -> dehydro-gliclazide [extracellular]
   Evidence: PMID 8825191 Closed in the default model.

465. oxidation of pravastatin to desacyl pravastatin in hepatocytes, EC 1.14.13.-
   6 H+ + NADPH + 5 SAH + pravastatin -> 2 H2O + NADP+ + 5 SAM + desacyl dehydro-pravastatin  (endoplasmic reticulum)
   Genes: CYP3A4
   Evidence: PMID 9929499, 1680649, 9804052, 11192474

466. DSPVSitr
   desacyl dehydro-pravastatin [endoplasmic reticulum] <-> desacyl dehydro-pravastatin [cytosol]

467. efflux of desacyl dehydro-pravastatin into bile
   ATP [cytosol] + H2O [cytosol] + desacyl dehydro-pravastatin [cytosol] -> ADP [cytosol] + H+ [cytosol] + Pi [cytosol] + desacyl dehydro-pravastatin [extracellular]
   Genes: ABCC2 or ABCB11 or ABCG2
   Evidence: PMID 16714062, 17177112 Closed in the default model.

468. exit of desacyl dehydro-pravastatin into hepatic vein
   desacyl dehydro-pravastatin [cytosol] <-> desacyl dehydro-pravastatin [extracellular]
   Evidence: PMID 1680649, 11192473, 9804052, 16714062, 18563955

469. formation of epoxy derivative of tacrolimus in hepatocytes
   3 H+ + O2 + 3 SAH + Tacrolimus -> 3 SAM + 31-O-Desmethyl,19-Hydroxy,37, 39-Epoxy-tacrolimus  (endoplasmic reticulum)
   Evidence: PMID 12190331, 7536652, 17965516, 16501005 Closed in the default model.

470. glucuronidation of fluvastatin
   UDP-glucuronate + fluvastatin -> H+ + UDP + fluvstatin-glucuronide  (endoplasmic reticulum)
   Evidence: PMID 15801541, 11950779, 8104114 Closed in the default model.

471. spontaneous conversion of glucuronide to trans-lactone-fluvastatin in hepatocytes
   fluvstatin-glucuronide -> glucuronate + trans-lactone-fluvastatin  (endoplasmic reticulum)
   Evidence: PMID 15801541, 11950779, 8104114 Closed in the default model.

472. hydrolysis of lactone to fluvastatin in hepatocytes
   H2O + trans-lactone-fluvastatin -> fluvastatin  (endoplasmic reticulum)
   Evidence: PMID 15801541, 11950779, 8104114 Closed in the default model.

473. TLACFVSitr
   trans-lactone-fluvastatin [endoplasmic reticulum] -> trans-lactone-fluvastatin [cytosol] Closed in the default model.

474. exit of trans-lactone-fluvastatin into hepatic vein for excretion in urine
   trans-lactone-fluvastatin [cytosol] -> trans-lactone-fluvastatin [extracellular]
   Evidence: PMID 8104114, 11368292 Closed in the default model.

475. efflux of fluvastatin into bile for excretion into faeces
   ATP [cytosol] + H2O [cytosol] + fluvastatin [cytosol] -> ADP [cytosol] + H+ [cytosol] + Pi [cytosol] + fluvastatin [extracellular] Closed in the default model.

476. uptake of fluvastatin by enterocytes
   HCO3- [cytosol] + fluvastatin [extracellular] -> HCO3- [extracellular] + fluvastatin [cytosol]
   Genes: SLCO2B1 Closed in the default model.

477. efflux of fluvastatin from enterocytes into portal blood
   fluvastatin [cytosol] -> fluvastatin [extracellular]
   Evidence: PMID 11368292 Closed in the default model.

478. threo isomer formation of fluvastatin
   fluvastatin -> threo-isomer of fluvastain  (cytosol)
   Evidence: PMID 8104114 Closed in the default model.

479. exit of threo-isomer of fluvastain into hepatic vein for excretion in urine
   threo-isomer of fluvastain [cytosol] -> threo-isomer of fluvastain [extracellular]
   Evidence: PMID 8104114, 11368292 Closed in the default model.

480. FVSitx
   fluvastatin [cytosol] -> fluvastatin [peroxisome] Closed in the default model.

481. FVSCOAhc
   ATP + CoA + fluvastatin -> AMP + PPi + fluvastatin-CoA form  (cytosol) Closed in the default model.

482. FVSCOAitx
   fluvastatin-CoA form [cytosol] -> fluvastatin-CoA form [peroxisome] Closed in the default model.

483. beta oxidation (4 cycles) & CYP oxidation of fluvastatin-CoA to des-isoproylpropionic-acid-fluvastatin-CoA in hepatocytes, EC 1.3.3.6, 4.2.1.17, 1.1.1.35, 2.3.1.16, 1.14.13.-
   4 CoA + 2 H2O + 4 NAD+ + NADPH + 2 O2 + fluvastatin-CoA form -> 4 acetyl-CoA + 3 H+ + 2 H2O2 + 4 NADH + NADP+ + des-isoproylpropionic-acid-fluvastatin-CoA  (peroxisome)
   Genes: ACAA1 or EHHADH or HSD17B4 or CYP2C9 or ACOX1
   Evidence: PMID 9804052, 8104114 Closed in the default model.

484. PROFVSCOAitx
   des-isoproylpropionic-acid-fluvastatin-CoA [peroxisome] -> des-isoproylpropionic-acid-fluvastatin-CoA [cytosol] Closed in the default model.

485. thioesterase/ hydrolase for release of des-isoproylpropionic-acid-fluvastatin in hepatocytes
   H2O + 2 SAM + des-isoproylpropionic-acid-fluvastatin-CoA -> CoA + 2 H+ + 2 SAH + des-isoproylpropionic-acid-fluvastatin  (cytosol)
   Evidence: PMID 9804052, 8104114 Closed in the default model.

486. exit of des-isoproylpropionic-acid-fluvastatin into hepatic vein
   des-isoproylpropionic-acid-fluvastatin [cytosol] -> des-isoproylpropionic-acid-fluvastatin [extracellular]
   Evidence: PMID 8104114, 11368292 Closed in the default model.

487. FVSitr
   fluvastatin [cytosol] -> fluvastatin [endoplasmic reticulum] Closed in the default model.

488. excretion of gliclazide into bile
   ATP [cytosol] + H2O [cytosol] + Gliclazide [cytosol] -> ADP [cytosol] + H+ [cytosol] + Pi [cytosol] + Gliclazide [extracellular]
   Evidence: PMID 1794262 Closed in the default model.

489. uptake of gliclazide into enterocytes
   Gliclazide [extracellular] -> Gliclazide [cytosol]
   Evidence: PMID 18844675, 1794262 Closed in the default model.

490. GLZitr
   Gliclazide [cytosol] -> Gliclazide [endoplasmic reticulum] Closed in the default model.

491. oxidation of gliclazide to methyl-hydroxy-gliclazide in hepatocytes, EC 1.14.13.-, 1.14.14.1
   H+ + NADPH + O2 + Gliclazide -> H2O + NADP+ + Methyl-hydroxy-gliclazide  (endoplasmic reticulum)
   Genes: CYP2C18 or CYP2C9 or CYP2C19
   Evidence: PMID 18204476, 1794262, 17517049, 8825191, 3984386 Closed in the default model.

492. MHGLZitr
   Methyl-hydroxy-gliclazide [endoplasmic reticulum] -> Methyl-hydroxy-gliclazide [cytosol] Closed in the default model.

493. excretion of Methyl-hydroxy-gliclazide into bile
   ATP [cytosol] + H2O [cytosol] + Methyl-hydroxy-gliclazide [cytosol] -> ADP [cytosol] + H+ [cytosol] + Pi [cytosol] + Methyl-hydroxy-gliclazide [extracellular]
   Evidence: PMID 1794262 Closed in the default model.

494. excretion of Methyl-hydroxy-gliclazide into hepatic vein
   Methyl-hydroxy-gliclazide [cytosol] -> Methyl-hydroxy-gliclazide [extracellular]
   Evidence: PMID 8825191 Closed in the default model.

495. oxidation of losartan to active metabolite EXP3174 (M6) in hepatocytes, EC 1.14.13.-
   O2 + Losartan -> H+ + H2O + Losartan-E3174/ losartan-M6  (endoplasmic reticulum)
   Genes: CYP2C9 or CYP3A4
   Evidence: PMID 16029066, 7736913, 1352222, 8529329, 7736926, 11408373 Closed in the default model.

496. glucuronidation of losartan-M6 to losartan-M4 in hepatocytes
   UDP-glucuronate + Losartan-E3174/ losartan-M6 -> UDP + Losartan-M4 (glucuronide derivative)  (endoplasmic reticulum)
   Evidence: PMID 16029066, 1352222, 18378273 Closed in the default model.

497. LST4EXPitr
   Losartan-E3174/ losartan-M6 [endoplasmic reticulum] -> Losartan-E3174/ losartan-M6 [cytosol] Closed in the default model.

498. uptake of Losartan-E3174 into hepatocytes
   chloride [cytosol] + Losartan-E3174/ losartan-M6 [extracellular] -> chloride [extracellular] + Losartan-E3174/ losartan-M6 [cytosol]
   Evidence: PMID 12024214 Closed in the default model.

499. efflux of Torasemide-M1 into hepatic vein
   chloride [extracellular] + Torasemide-M1 [cytosol] -> chloride [cytosol] + Torasemide-M1 [extracellular]
   Evidence: PMID 9474471 Closed in the default model.

500. uptake of Losartan-N2-glucuronide / Losartan-M7 into hepatocytes
   chloride [cytosol] + Losartan-N2-glucuronide / Losartan-M7 [extracellular] -> chloride [extracellular] + Losartan-N2-glucuronide / Losartan-M7 [cytosol]
   Evidence: PMID 12024214 Closed in the default model.

501. efflux of Torasemide-M3 into hepatic vein
   chloride [extracellular] + Torasemide-M3 [cytosol] -> chloride [cytosol] + Torasemide-M3 [extracellular]
   Evidence: PMID 9474471 Closed in the default model.

502. uptake of losartan via antiport into enterocytes
   chloride [cytosol] + Losartan [extracellular] -> chloride [extracellular] + Losartan [cytosol]
   Evidence: PMID 12024214 Closed in the default model.

503. efflux of Torasemide-M5 into hepatic vein
   chloride [extracellular] + Torasemide-M5 [cytosol] -> chloride [cytosol] + Torasemide-M5 [extracellular]
   Evidence: PMID 9474471 Closed in the default model.

504. efflux of Torasemide into hepatic vein
   chloride [extracellular] + Torasemide [cytosol] -> chloride [cytosol] + Torasemide [extracellular]
   Evidence: PMID 9474471 Closed in the default model.

505. uptake of torasemide into enterocytes via antiport
   HCO3- [cytosol] + Torasemide [extracellular] -> HCO3- [extracellular] + Torasemide [cytosol] Closed in the default model.

506. TMDitr
   Torasemide [cytosol] -> Torasemide [endoplasmic reticulum] Closed in the default model.

507. tolyl methylhydroxylation of torasemide in hepatocytes, EC 1.14.13.-
   H+ + NADPH + O2 + Torasemide -> H2O + NADP+ + Torasemide-M1  (endoplasmic reticulum)
   Genes: CYP2C9
   Evidence: PMID 7891318, 9474471, 15592327, 16969365, 19442083 Closed in the default model.

508. oxidation of torasemide-M1 to M5 in hepatocytes, EC 1.14.13.-
   O2 + Torasemide-M1 -> H+ + H2O + Torasemide-M5  (endoplasmic reticulum)
   Genes: CYP2C9
   Evidence: PMID 7891318, 9474471, 15592327, 16969365, 19442083 Closed in the default model.

509. TMDM1itr
   Torasemide-M1 [endoplasmic reticulum] -> Torasemide-M1 [cytosol] Closed in the default model.

510. hydroxylation of torasemide to torasemide-M3 in hepatocytes
   H+ + NADPH + O2 + Torasemide -> H2O + NADP+ + Torasemide-M3  (endoplasmic reticulum)
   Evidence: PMID 7891318, 9474471, 15592327, 16969365, 19442083 Closed in the default model.

511. uptake of torasemide into hepatocytes via OAT1
   AKG [cytosol] + Na+ [extracellular] + Torasemide [extracellular] -> AKG [extracellular] + Na+ [cytosol] + Torasemide [cytosol]
   Genes: SLC22A6
   Evidence: PMID 15039295, 16934049, 15592327, 10919840 Closed in the default model.

512. uptake of torasemide into enterocytes via diffusion
   Torasemide [extracellular] -> Torasemide [cytosol] Closed in the default model.

513. efflux of losartan by P-gp from the enterocytes into lumen, EC 3.6.3.44
   ATP [cytosol] + H2O [cytosol] + Losartan [cytosol] -> ADP [cytosol] + H+ [cytosol] + Pi [cytosol] + Losartan [extracellular]
   Genes: ABCB1
   Evidence: PMID 20103563 Closed in the default model.

514. uptake of losartan via diffusion into enterocytes
   Losartan [extracellular] -> Losartan [cytosol]
   Evidence: PMID 10725273, 18824524 Closed in the default model.

515. LSTNitr
   Losartan [cytosol] -> Losartan [endoplasmic reticulum] Closed in the default model.

516. formation of losartan-N1-glucuronide in hepatocytes, EC 2.4.1.17
   UDP-glucuronate + Losartan -> UDP + Losartan-N1-glucuronide  (endoplasmic reticulum)
   Genes: UGT1A10
   Evidence: PMID 18378273 Closed in the default model.

517. oxidation of losartan to Losartan-M1 in hepatocytes, EC 1.14.13.-
   H+ + NADPH + O2 + Losartan -> H2O + NADP+ + Losartan-M1  (endoplasmic reticulum)
   Genes: CYP2C9 or CYP3A4
   Evidence: PMID 16029066, 1352222, 18378273 Closed in the default model.

518. oxidation of losartan to Losartan-M2 in hepatocytes, EC 1.14.13.-
   H+ + NADPH + O2 + Losartan -> H2O + NADP+ + Losartan-M2  (endoplasmic reticulum)
   Genes: CYP2C9 or CYP3A4
   Evidence: PMID 16029066, 1352222, 18378273 Closed in the default model.

519. oxidation of losartan to Losartan-M5 in hepatocytes, EC 1.14.13.-
   H+ + NADPH + O2 + Losartan -> H2O + NADP+ + Losartan-M5  (endoplasmic reticulum)
   Genes: CYP2C9 or CYP3A4
   Evidence: PMID 16029066, 1352222, 18378273 Closed in the default model.

520. glucuronidation of losartan to losartan-M7/Losartan-N2-glucuronide in hepatocytes, EC 2.4.1.17
   UDP-glucuronate + Losartan -> UDP + Losartan-N2-glucuronide / Losartan-M7  (endoplasmic reticulum)
   Genes: UGT2B7 or UGT2B17 or UGT1A9 or UGT1A1 or UGT1A8 or UGT1A10 or UGT1A3 or UGT1A7 or UGT1A4
   Evidence: PMID 16029066, 1352222, 18378273 Closed in the default model.

521. LSTNM7itr
   Losartan-N2-glucuronide / Losartan-M7 [endoplasmic reticulum] -> Losartan-N2-glucuronide / Losartan-M7 [cytosol] Closed in the default model.

522. reconversion of open acid form to lactone form of lovastatin
   ATP + lovastatin-hydroxyacid form -> AMP + PPi + lovastatin lactone form  (cytosol)
   Evidence: PMID 11560866, 7905377, 11950779 Closed in the default model.

523. conversion of pro-durg lovastatin to active hydroxyacid form in hepatocytes, EC 3.1.1.2
   H2O + lovastatin lactone form -> H+ + lovastatin-hydroxyacid form  (cytosol)
   Genes: PON3
   Evidence: PMID 9929499, 15772423, 1929403 Closed in the default model.

524. efflux of lovastatin acid by P-gp from the enterocytes into lumen, EC 3.6.3.44
   ATP [cytosol] + H2O [cytosol] + lovastatin-hydroxyacid form [cytosol] -> ADP [cytosol] + H+ [cytosol] + Pi [cytosol] + lovastatin-hydroxyacid form [extracellular]
   Genes: ABCB1
   Evidence: PMID 20103563 Closed in the default model.

525. LVSTACIDitr
   lovastatin-hydroxyacid form [cytosol] -> lovastatin-hydroxyacid form [endoplasmic reticulum] Closed in the default model.

526. hydroxylation of lovastatin-hydroxyacid form to 6-beta-hydroxy-lovastatin-acid form, EC 1.14.13.-, 1.14.14.1
   H+ + NADPH + O2 + lovastatin-hydroxyacid form -> H2O + NADP+ + 6'-beta-hydroxy-lovastatin-acid form  (endoplasmic reticulum)
   Genes: CYP3A5 or CYP2C8 or CYP3A4
   Evidence: PMID 15998357 Closed in the default model.

527. 6HLVSTACIDitr
   6'-beta-hydroxy-lovastatin-acid form [endoplasmic reticulum] -> 6'-beta-hydroxy-lovastatin-acid form [cytosol] Closed in the default model.

528. hydroxylation of lovastatin-hydroxyacid form to 6-beta-hydroxy-lovastatin-acid form, EC 1.14.13.-, 1.14.14.1
   H+ + NADPH + O2 + lovastatin-hydroxyacid form -> 2 H2O + NADP+ + 6'-exomethylene-lovastatin-acid form  (endoplasmic reticulum)
   Genes: CYP3A5 or CYP2C8 or CYP3A4
   Evidence: PMID 15998357 Closed in the default model.

529. 6MELVACIDitr
   6'-exomethylene-lovastatin-acid form [endoplasmic reticulum] -> 6'-exomethylene-lovastatin-acid form [cytosol] Closed in the default model.

530. efflux of lovastatin lactone by P-gp from the enterocytes into lumen, EC 3.6.3.44
   ATP [cytosol] + H2O [cytosol] + lovastatin lactone form [cytosol] -> ADP [cytosol] + H+ [cytosol] + Pi [cytosol] + lovastatin lactone form [extracellular]
   Genes: ABCB1
   Evidence: PMID 20103563 Closed in the default model.

531. uptake of lovastatin by enterocytes
   lovastatin lactone form [extracellular] -> lovastatin lactone form [cytosol]
   Evidence: PMID 16714062 Closed in the default model.

532. LVSTitr
   lovastatin lactone form [cytosol] -> lovastatin lactone form [endoplasmic reticulum] Closed in the default model.

533. oxidation of lovastatin to 3-hydroxy-lovastatin in hepatocytes, EC 1.14.13.-, 1.14.14.1
   H+ + NADPH + O2 + lovastatin lactone form -> H2O + NADP+ + 3''-hydroxy-lovastatin lactone form  (endoplasmic reticulum)
   Genes: CYP3A5 or CYP2C8 or CYP3A4
   Evidence: PMID 1929403, 15998357, 11029845 Closed in the default model.

534. 3HLVSTitr
   3''-hydroxy-lovastatin lactone form [endoplasmic reticulum] -> 3''-hydroxy-lovastatin lactone form [cytosol] Closed in the default model.

535. oxidation of lovastatin to 6-beta-hydroxy-lovastatin in hepatocytes, EC 1.14.13.-, 1.14.14.1
   H+ + NADPH + O2 + lovastatin lactone form -> H2O + NADP+ + 6'-beta-hydroxy-lovastatin lactone form  (endoplasmic reticulum)
   Genes: CYP3A5 or CYP2C8 or CYP3A4
   Evidence: PMID 1929403, 15998357, 11029845 Closed in the default model.

536. 6HLVSTitr
   6'-beta-hydroxy-lovastatin lactone form [endoplasmic reticulum] -> 6'-beta-hydroxy-lovastatin lactone form [cytosol] Closed in the default model.

537. oxidation of lovastatin to 6-exomethylene-lovastatin in hepatocytes, EC 1.14.13.-, 1.14.14.1
   H+ + NADPH + O2 + lovastatin lactone form -> 2 H2O + NADP+ + 6'-exomethylene-lovastatin lactone form  (endoplasmic reticulum)
   Genes: CYP3A5 or CYP2C8 or CYP3A4
   Evidence: PMID 1929403, 15998357, 11029845 Closed in the default model.

538. 6MELVSTitr
   6'-exomethylene-lovastatin lactone form [endoplasmic reticulum] -> 6'-exomethylene-lovastatin lactone form [cytosol] Closed in the default model.

539. efflux of midazolam-glucuronide into hepatic vein
   Midazolam-glucuronide [cytosol] -> Midazolam-glucuronide [extracellular]
   Evidence: PMID 18256203, 7199324 Closed in the default model.

540. uptake of midazolam by enterocytes
   Midazolam [extracellular] -> Midazolam [cytosol]
   Evidence: PMID 17498391 Closed in the default model.

541. efflux of midazolam by P-gp from the enterocytes into lumen, EC 3.6.3.44
   ATP [cytosol] + H2O [cytosol] + Midazolam [cytosol] -> ADP [cytosol] + H+ [cytosol] + Pi [cytosol] + Midazolam [extracellular]
   Genes: ABCB1
   Evidence: PMID 12751631 Closed in the default model.

542. MDZitr
   Midazolam [cytosol] -> Midazolam [endoplasmic reticulum] Closed in the default model.

543. MDZGLChr
   UDP-glucuronate + Midazolam -> UDP + Midazolam-glucuronide  (endoplasmic reticulum) Closed in the default model.

544. MDZGLCitr
   Midazolam-glucuronide [endoplasmic reticulum] -> Midazolam-glucuronide [cytosol] Closed in the default model.

545. pravastatin efflux into lumen for excretion into feces
   ATP [cytosol] + H2O [cytosol] + pravastatin [cytosol] -> ADP [cytosol] + H+ [cytosol] + Pi [cytosol] + pravastatin [extracellular]
   Genes: ABCC2 or ABCG2
   Evidence: PMID 17177112 Closed in the default model.

546. uptake of pravastatin by enterocytes via proton coupled mechanism
   H+ [extracellular] + pravastatin [extracellular] -> H+ [cytosol] + pravastatin [cytosol]
   Evidence: PMID 11192473, 1680649, 11192473 Closed in the default model.

547. pravastatin exit into portal blood
   pravastatin [cytosol] <-> pravastatin [extracellular]
   Evidence: PMID 11192473

548. uptake of pravastatin by enterocytes
   HCO3- [cytosol] + pravastatin [extracellular] -> HCO3- [extracellular] + pravastatin [cytosol]
   Genes: SLCO2B1
   Evidence: PMID 12724351 Closed in the default model.

549. PVSitr
   pravastatin [cytosol] <-> pravastatin [endoplasmic reticulum]

550. glucuronidation of pravastatin in hepatocytes
   UDP-glucuronate + pravastatin -> H+ + UDP + pravastatin glucuronide  (endoplasmic reticulum)
   Evidence: PMID 1680649, 11950779 Closed in the default model.

551. PVSGLUCitr
   pravastatin glucuronide [endoplasmic reticulum] -> pravastatin glucuronide [cytosol] Closed in the default model.

552. efflux of pravastatin glucuronide into bile
   ATP [cytosol] + H2O [cytosol] + pravastatin glucuronide [cytosol] -> ADP [cytosol] + H+ [cytosol] + Pi [cytosol] + pravastatin glucuronide [extracellular]
   Genes: ABCC2 or ABCB11 or ABCG2
   Evidence: PMID 16714062, 17177112 Closed in the default model.

553. exit of pravastatin glucuronide into hepatic vein
   pravastatin glucuronide [cytosol] -> pravastatin glucuronide [extracellular]
   Evidence: PMID 1680649, 11192473, 9804052, 16714062, 18563955 Closed in the default model.

554. formation of triol metabolite of pravastatin in hepatocytes, EC 1.14.13.-
   2 H+ + 2 NADPH + 2 O2 + pravastatin -> H2O2 + 2 NADP+ + triol metabolite of pravastatin  (endoplasmic reticulum)
   Genes: CYP3A4
   Evidence: PMID 9929499, 1680649, 9804052, 11192474 Closed in the default model.

555. TRIPVSitr
   triol metabolite of pravastatin [endoplasmic reticulum] -> triol metabolite of pravastatin [cytosol] Closed in the default model.

556. efflux of triol metabolite of pravastatin into bile
   ATP [cytosol] + H2O [cytosol] + triol metabolite of pravastatin [cytosol] -> ADP [cytosol] + H+ [cytosol] + Pi [cytosol] + triol metabolite of pravastatin [extracellular]
   Genes: ABCC2 or ABCB11 or ABCG2
   Evidence: PMID 16714062, 17177112 Closed in the default model.

557. exit of triol metabolite of pravastatin into hepatic vein
   triol metabolite of pravastatin [cytosol] -> triol metabolite of pravastatin [extracellular]
   Evidence: PMID 1680649, 11192473, 9804052, 16714062, 18563955 Closed in the default model.

558. efflux of simvastatin dihydroxy acid form into bile
   ATP [cytosol] + H2O [cytosol] + simvastatin dihydroxy acid form [cytosol] -> ADP [cytosol] + H+ [cytosol] + Pi [cytosol] + simvastatin dihydroxy acid form [extracellular]
   Genes: ABCB1 Closed in the default model.

559. beta-glucuronidation of simvastatin-acyl-glucuronide to simvastatin dihydroxy acid form, EC 3.2.1.31
   H2O + simvastatin-acyl-glucuronide -> glucuronate + H+ + simvastatin dihydroxy acid form  (endoplasmic reticulum)
   Genes: GUSB
   Evidence: PMID 11950779

560. glucuronidation of the open acid form of simvastatin, EC 2.4.1.17
   UDP-glucuronate + simvastatin dihydroxy acid form -> UDP + simvastatin-acyl-glucuronide  (endoplasmic reticulum)
   Genes: UGT1A1 or UGT1A3
   Evidence: PMID 11950779

561. spontaneous conversion of glucuronide to lactone form of simvastatin
   simvastatin-acyl-glucuronide -> glucuronate + simvastatin lactone form  (endoplasmic reticulum)
   Evidence: PMID 11950779 Closed in the default model.

562. efflux of simvastatin dihydroxy acid form into hepatic vein
   simvastatin dihydroxy acid form [cytosol] -> simvastatin dihydroxy acid form [extracellular]
   Evidence: PMID 1971563 Closed in the default model.

563. efflux of simvastatin by P-gp from the enterocytes into lumen, EC 3.6.3.44
   ATP [cytosol] + H2O [cytosol] + simvastatin lactone form [cytosol] -> ADP [cytosol] + H+ [cytosol] + Pi [cytosol] + simvastatin lactone form [extracellular]
   Genes: ABCB1
   Evidence: PMID 15616150 Closed in the default model.

564. uptake of simvastatin by enterocytes
   simvastatin lactone form [extracellular] -> simvastatin lactone form [cytosol]
   Evidence: PMID 16714062 Closed in the default model.

565. conversion of simvastatin pro-drug to active form, EC 3.1.1.2
   H2O + simvastatin lactone form -> H+ + simvastatin dihydroxy acid form  (cytosol)
   Genes: PON3
   Evidence: PMID 1976071, 9321523, 1971563, 11950779 Closed in the default model.

566. conversion of open acid form to lactone form of simvastatin
   ATP + simvastatin dihydroxy acid form -> AMP + PPi + simvastatin lactone form  (cytosol)
   Evidence: PMID 11950779 Closed in the default model.

567. SMVitr
   simvastatin lactone form [cytosol] -> simvastatin lactone form [endoplasmic reticulum] Closed in the default model.

568. SMVACIDitr
   simvastatin dihydroxy acid form [cytosol] -> simvastatin dihydroxy acid form [endoplasmic reticulum] Closed in the default model.

569. uptake of simvastatin by hepatocytes
   HCO3- [cytosol] + simvastatin lactone form [extracellular] -> HCO3- [extracellular] + simvastatin lactone form [cytosol]
   Genes: SLCO1B1
   Evidence: PMID 21245207, 19785645, 21942630 Closed in the default model.

570. uptake of tacrolimus by enterocytes
   Tacrolimus [extracellular] -> Tacrolimus [cytosol]
   Evidence: PMID 12676880 Closed in the default model.

571. efflux of tacrolimus into intestinal lumen by P-gp
   ATP [cytosol] + H2O [cytosol] + Tacrolimus [cytosol] -> ADP [cytosol] + H+ [cytosol] + Pi [cytosol] + Tacrolimus [extracellular]
   Genes: ABCB1 Closed in the default model.

572. TACRitr
   Tacrolimus [cytosol] -> Tacrolimus [endoplasmic reticulum] Closed in the default model.

Subsystem: Drug metabolism